Biosynthesis of secondary metabolites in Yarrowia lipolytica (part 3 of 4)
Subsystem of v4.1.2 (Halion1/dFBA-Y.lipo), a genome-scale metabolic model of Yarrowia lipolytica. It holds 401 reactions and 246 genes.

- formaldehyde + glutathione + NAD -> H+ + NADH + S-formylglutathione in the cytoplasm. formaldehyde dehydrogenase (EC 1.1.1.-, 1.1.1.1, 1.1.1.284), encoded by YALI0F09603g. Reaction included due to orthology and bidirectional BLAST with S. cerevisiae gene, added by getModelFromHomology
- glycogen + H2O -> D-glucose in the cytoplasm. glucan 1,4-alpha-glucosidase (EC 2.4.1.25, 3.2.1.33), encoded by YALI0A19074g. PMID 11094287. Reaction included due to orthology and bidirectional BLAST with S. cerevisiae gene, added by getModelFromHomology
- ATP + D-glucose -> ADP + D-glucose 6-phosphate + H+ in the cytoplasm. hexokinase (D-glucose:ATP) (EC 2.7.1.1, 2.7.1.2), encoded by YALI0B22308g or YALI0E15488g. PMID 6394965. Reaction included due to bidirectional BLAST with S. cerevisiae gene, added by getModelFromHomology
- D-glucose 6-phosphate <-> D-glucose 1-phosphate in the cytoplasm. phosphoglucomutase (EC 5.4.2.2), encoded by YALI0E02090g. PMID 18042468, 8119301. Reaction included due to orthology and bidirectional BLAST with S. cerevisiae gene, added by getModelFromHomology
- H+ + L-gamma-glutamyl phosphate + NADPH -> L-glutamic 5-semialdehyde + NADP(+) + phosphate in the cytoplasm. glutamate-5-semialdehyde dehydrogenase (EC 1.2.1.41), encoded by YALI0E30481g. Reaction included due to orthology and bidirectional BLAST with S. cerevisiae gene, added by getModelFromHomology
- glycogen + phosphate -> D-glucose 1-phosphate in the cytoplasm. glycogen phosphorylase (EC 2.4.1.1), encoded by YALI0F04169g. Reaction included due to orthology and bidirectional BLAST with S. cerevisiae gene, added by getModelFromHomology
- GTP + 3 H2O -> 2,5-diamino-4-hydroxy-6-(5-phosphoribosylamino)pyrimidine + diphosphate + formate + 2 H+ in the cytoplasm. GTP cyclohydrolase II (EC 3.5.4.25), encoded by YALI0E02288g. Reaction included due to orthology and bidirectional BLAST with S. cerevisiae gene, added by getModelFromHomology
- ATP + D-fructose -> ADP + D-fructose 6-phosphate + H+ in the cytoplasm. hexokinase (D-fructose:ATP) (EC 2.7.1.1), encoded by YALI0B22308g. Reaction included due to bidirectional BLAST with S. cerevisiae gene, added by getModelFromHomology
- ATP + D-mannose -> ADP + D-mannose 6-phosphate + H+ in the cytoplasm. hexokinase (D-mannose:ATP) (EC 2.7.1.1), encoded by YALI0B22308g. Reaction included due to bidirectional BLAST with S. cerevisiae gene, added by getModelFromHomology
- D-mannose 1-phosphate <-> D-mannose 6-phosphate in the cytoplasm. phosphomannomutase (EC 5.4.2.8), encoded by YALI0D13112g. Reaction included due to bidirectional BLAST with S. cerevisiae gene, added by getModelFromHomology
- isocitrate + NADP(+) -> 2-oxoglutarate + CO2 + NADPH in the peroxisome. isocitrate dehydrogenase (NADP+), peroxisomal (EC 1.1.1.42), encoded by YALI0F04095g. PMID 9175438. Reaction included due to orthology and bidirectional BLAST with S. cerevisiae gene, added by getModelFromHomology
- ATP + CoA + itaconate <-> ADP + itaconyl-CoA + phosphate in the mitochondrion. itaconate-CoA ligase (ADP-forming) (EC 6.2.1.5), encoded by YALI0D04741g and YALI0E24013g. PMID 9874242. Reaction included due to orthology and bidirectional BLAST with S. cerevisiae gene, added by getModelFromHomology
- L-allothreonine -> acetaldehyde + L-glycine in the cytoplasm. L-allo-threonine aldolase (EC 4.1.2.48), encoded by YALI0A21417g. PMID 9151955. Reaction included due to orthology and bidirectional BLAST with S. cerevisiae gene, added by getModelFromHomology
- 1-pyrroline-3-hydroxy-5-carboxylic acid + 2 H+ + NADPH -> L-proline + NADP(+) in the cytoplasm. L-hydroxyproline reductase (NADP) (EC 1.5.1.2), encoded by YALI0B14399g. Reaction included due to orthology with S. cerevisiae gene, added by getModelFromHomology
- L-serine -> ammonium + pyruvate in the cytoplasm. L-serine deaminase (EC 4.3.1.17, 4.3.1.19), encoded by YALI0E10307g. PMID 2194168. Reaction included due to bidirectional BLAST with S. cerevisiae gene, added by getModelFromHomology
- L-threonine -> 2-oxobutanoate + ammonium in the mitochondrion. L-threonine deaminase (EC 4.3.1.19), encoded by YALI0D02497g. PMID 3289762. Reaction included due to orthology and bidirectional BLAST with S. cerevisiae gene, added by getModelFromHomology
- 2-oxobutanoate + H+ + pyruvate -> (S)-2-acetyl-2-hydroxybutanoate + CO2 in the mitochondrion. 2-aceto-2-hydroxybutanoate synthase (EC 2.2.1.6), encoded by YALI0C00253g or (YALI0C09636g and YALI0C00253g). PMID 8972574. Reaction included due to orthology and bidirectional BLAST with S. cerevisiae gene, added by getModelFromHomology, manual curated grRules
- (S)-2-acetyl-2-hydroxybutanoate + H+ + NADPH -> (2R,3R)-2,3-dihydroxy-3-methylpentanoate + NADP(+) in the mitochondrion. ketol-acid reductoisomerase (2-aceto-2-hydroxybutanoate) (EC 1.1.1.86), encoded by YALI0D03135g. PMID 3027658. Reaction included due to orthology and bidirectional BLAST with S. cerevisiae gene, added by getModelFromHomology
- (2R,3R)-2,3-dihydroxy-3-methylpentanoate -> (S)-3-methyl-2-oxopentanoate + H2O in the mitochondrion. dihydroxy-acid dehydratase (2,3-dihydroxy-3-methylpentanoate) (EC 4.2.1.9), encoded by YALI0C23408g. PMID 14576278. Reaction included due to orthology and bidirectional BLAST with S. cerevisiae gene, added by getModelFromHomology
- (S)-2,3-epoxysqualene -> lanosterol in the cytoplasm. lanosterol synthase (EC 5.4.99.7), encoded by YALI0F04378g. Reaction included due to bidirectional BLAST with S. cerevisiae gene, added by getModelFromHomology
- 2 H+ + lanosterol + 3 NADPH + 3 oxygen -> 4,4-dimethyl-5alpha-cholesta-8,14,24-trien-3beta-ol + formate + 4 H2O + 3 NADP(+) in the cytoplasm. cytochrome P450 lanosterol 14-alpha-demethylase (NADP) (EC 1.14.13.70, 1.6.2.4), encoded by YALI0B05126g and YALI0D04422g. PMID 10622712. Reaction included due to bidirectional BLAST with S. cerevisiae gene, added by getModelFromHomology
- 4,4-dimethyl-5alpha-cholesta-8,14,24-trien-3beta-ol + H+ + NADPH -> 14-demethyllanosterol + NADP(+) in the cytoplasm. C-14 sterol reductase (EC 1.3.1.70), encoded by YALI0B23298g. Reaction included due to orthology and bidirectional BLAST with S. cerevisiae gene, added by getModelFromHomology
- D-mannose 1-phosphate + GTP + H+ -> diphosphate + GDP-alpha-D-mannose in the cytoplasm. mannose-1-phosphate guanylyltransferase (EC 2.7.7.13), encoded by YALI0C06490g. Reaction included due to orthology and bidirectional BLAST with S. cerevisiae gene, added by getModelFromHomology
- (2S,3R)-3-hydroxybutane-1,2,3-tricarboxylic acid -> pyruvate + succinate in the mitochondrion. methylisocitrate lyase (EC 4.1.3.30), encoded by YALI0C16885g or YALI0F31999g. PMID 16332871.
- H+ + 2 pyruvate -> 2-acetyllactic acid + CO2 in the mitochondrion. acetolactate synthase (EC 2.2.1.6), encoded by YALI0C00253g or (YALI0C09636g and YALI0C00253g). PMID 8972574. Reaction included due to orthology and bidirectional BLAST with S. cerevisiae gene, added by getModelFromHomology, manual curated grRules
- 2-acetyllactic acid + H+ + NADPH -> (R)-2,3-dihydroxy-3-methylbutanoate + NADP(+) in the mitochondrion. acetohydroxy acid isomeroreductase (EC 1.1.1.86), encoded by YALI0D03135g. PMID 8972574. Reaction included due to orthology and bidirectional BLAST with S. cerevisiae gene, added by getModelFromHomology
- (R)-2,3-dihydroxy-3-methylbutanoate -> 3-methyl-2-oxobutanoate + H2O in the mitochondrion. dihydroxy-acid dehydratase (2,3-dihydroxy-3-methylbutanoate) (EC 4.2.1.9), encoded by YALI0C23408g. PMID 14576278. Reaction included due to orthology and bidirectional BLAST with S. cerevisiae gene, added by getModelFromHomology
- CoA + NAD + pyruvate -> acetyl-CoA + CO2 + NADH in the mitochondrion. pyruvate dehydrogenase (EC 1.2.4.1, 1.8.1.4, 2.3.1.12), encoded by YALI0E27005g and YALI0F20702g and YALI0D20768g and YALI0B09845g and YALI0D23683g. PMID 8433986. Reaction included due to orthology and bidirectional BLAST with S. cerevisiae gene, added by getModelFromHomology, manual curated grRules
- ATP + dADP -> ADP + dATP in the cytoplasm. nucleoside diphosphate kinase (EC 2.7.4.6), encoded by YALI0F09229g. Reaction included due to orthology with S. cerevisiae gene, added by getModelFromHomology
- ATP + dCDP -> ADP + dCTP in the cytoplasm. nucleoside diphosphate kinase (EC 2.7.4.6), encoded by YALI0F09229g. Reaction included due to orthology with S. cerevisiae gene, added by getModelFromHomology
- ATP + dGDP -> ADP + dGTP in the cytoplasm. nucleoside diphosphate kinase (EC 2.7.4.6), encoded by YALI0F09229g. Reaction included due to orthology with S. cerevisiae gene, added by getModelFromHomology
- ATP + dTDP -> ADP + dTTP in the cytoplasm. nucleoside diphosphate kinase (EC 2.7.4.6), encoded by YALI0F09229g. Reaction included due to orthology with S. cerevisiae gene, added by getModelFromHomology
- ATP + GDP -> ADP + GTP in the cytoplasm. nucleoside diphosphate kinase (EC 2.7.4.6), encoded by YALI0F09229g. Reaction included due to orthology with S. cerevisiae gene, added by getModelFromHomology
- ATP + IDP -> ADP + ITP in the cytoplasm. nucleoside diphosphate kinase (EC 2.7.4.6), encoded by YALI0F09229g. Reaction included due to orthology with S. cerevisiae gene, added by getModelFromHomology
- ATP + dIDP <-> ADP + dITP in the cytoplasm. nucleoside diphosphate kinase (EC 2.7.4.6), encoded by YALI0F09229g. Reaction included due to orthology with S. cerevisiae gene, added by getModelFromHomology
- ATP + dUDP <-> ADP + dUTP in the cytoplasm. nucleoside diphosphate kinase (EC 2.7.4.6), encoded by YALI0F09229g. Reaction included due to orthology with S. cerevisiae gene, added by getModelFromHomology
- ATP + UDP -> ADP + UTP in the cytoplasm. nucleoside-diphosphate kinase (ATP:UDP) (EC 2.7.4.6), encoded by YALI0F09229g. Reaction included due to orthology with S. cerevisiae gene, added by getModelFromHomology
- methanethiol + O-acetyl-L-homoserine -> acetate + H+ + L-methionine in the cytoplasm. O-acetylhomoserine (thiol)-lyase (EC 2.5.1.47, 2.5.1.49), encoded by YALI0D25168g. PMID 15042590. Reaction included due to orthology and bidirectional BLAST with S. cerevisiae gene, added by getModelFromHomology
- hydrogen sulfide + O-acetyl-L-homoserine -> acetate + H+ + L-homocysteine in the cytoplasm. O-acetylhomoserine (thiol)-lyase (EC 2.5.1.47, 2.5.1.49), encoded by YALI0D25168g. PMID 15042590. Reaction included due to orthology and bidirectional BLAST with S. cerevisiae gene, added by getModelFromHomology
- 2 5-aminolevulinate -> H+ + 2 H2O + porphobilinogen in the cytoplasm. porphobilinogen synthase (EC 4.2.1.24), encoded by YALI0F20790g. Reaction included due to orthology and bidirectional BLAST with S. cerevisiae gene, added by getModelFromHomology
- H2O + 4 porphobilinogen -> 4 ammonium + preuroporphyrinogen in the cytoplasm. hydroxymethylbilane synthase (EC 2.5.1.61), encoded by YALI0F26609g. Reaction included due to orthology and bidirectional BLAST with S. cerevisiae gene, added by getModelFromHomology
- preuroporphyrinogen -> H2O + uroporphyrinogen III in the cytoplasm. uroporphyrinogen-III synthase (EC 4.2.1.75), encoded by YALI0F09449g. Reaction included due to orthology with S. cerevisiae gene, added by getModelFromHomology
- 4 H+ + uroporphyrinogen III -> 4 CO2 + coproporphyrinogen III in the cytoplasm. uroporphyrinogen decarboxylase (uroporphyrinogen III) (EC 4.1.1.37), encoded by YALI0C01716g. Reaction included due to orthology and bidirectional BLAST with S. cerevisiae gene, added by getModelFromHomology
- coproporphyrinogen III + 2 H+ + oxygen -> 2 CO2 + 2 H2O + protoporphyrinogen in the cytoplasm. coproporphyrinogen oxidase (O2 required) (EC 1.3.3.3), encoded by YALI0E29975g. Reaction included due to orthology and bidirectional BLAST with S. cerevisiae gene, added by getModelFromHomology
- FAD + L-proline -> 1-pyrroline-5-carboxylate + FADH2 in the mitochondrion. proline oxidase (NAD) (EC 1.5.5.2), encoded by YALI0B09625g. Reaction included due to orthology with S. cerevisiae gene, added by getModelFromHomology
- 3 oxygen + 2 protoporphyrinogen -> 6 H2O + 2 protoporphyrin in the mitochondrion. protoporphyrinogen oxidase (EC 1.3.3.4), encoded by YALI0D23331g. Reaction included due to orthology with S. cerevisiae gene, added by getModelFromHomology
- iron + protoporphyrin -> ferroheme b + 2 H+ in the mitochondrion. ferrochelatase (EC 4.99.1.1), encoded by YALI0F19470g. Reaction included due to orthology and bidirectional BLAST with S. cerevisiae gene, added by getModelFromHomology
- farnesyl diphosphate + ferroheme b + H2O -> diphosphate + heme o in the mitochondrion. Heme O synthase (EC 2.5.1.-), encoded by YALI0F23727g. PMID 11788607. Reaction included due to orthology and bidirectional BLAST with S. cerevisiae gene, added by getModelFromHomology
- nicotinamide ribose + phosphate -> alpha-D-ribose 1-phosphate + H+ + nicotinamide in the cytoplasm. purine-nucleoside phosphorylase (EC 2.4.2.1, 2.4.2.28, 3.2.2.3), encoded by YALI0F03597g and YALI0B13420g and YALI0F30129g. PMID 17482543. Reaction included due to orthology and bidirectional BLAST with S. cerevisiae gene, added by getModelFromHomology
- guanosine + phosphate <-> alpha-D-ribose 1-phosphate + guanine in the cytoplasm. guanosine phosphorylase (EC 2.4.2.1), encoded by YALI0F30129g. PMID 23670538. Reaction included due to orthology and bidirectional BLAST with S. cerevisiae gene, added by getModelFromHomology
- inosine + phosphate <-> alpha-D-ribose 1-phosphate + hypoxanthine in the cytoplasm. inosine phosphorylase (EC 2.4.2.1), encoded by YALI0F30129g. PMID 23670538. Reaction included due to orthology and bidirectional BLAST with S. cerevisiae gene, added by getModelFromHomology
- guanosine + phosphate <-> alpha-D-ribose 1-phosphate + guanine in the mitochondrion. guanosine phosphorylase (EC 2.4.2.1), encoded by YALI0F30129g. PMID 23670538. Reaction included due to orthology and bidirectional BLAST with S. cerevisiae gene, added by getModelFromHomology
- 1-pyrroline-5-carboxylate + 2 H+ + NADPH -> L-proline + NADP(+) in the cytoplasm. pyrroline-5-carboxylate reductase (EC 1.5.1.2), encoded by YALI0B14399g. Reaction included due to orthology with S. cerevisiae gene, added by getModelFromHomology
- ATP + riboflavin -> ADP + FMN + H+ in the mitochondrion. riboflavin kinase (EC 2.7.1.26), encoded by YALI0B01826g. Reaction included due to orthology with S. cerevisiae gene, added by getModelFromHomology
- 3-hexaprenyl-4,5-dihydroxybenzoic acid + S-adenosyl-L-methionine -> 3-hexaprenyl-4-hydroxy-5-methoxybenzoic acid + H+ + S-adenosyl-L-homocysteine in the mitochondrion. S-adenosyl-L-methionine:3-hexaprenyl-4,5-dihydroxylate O-methyltransferase (EC 1.14.13.-, 2.1.1.114, 2.1.1.201, 2.1.1.64, 2.7.-.-), encoded by YALI0F27247g and YALI0B15664g and YALI0A09042g and YALI0F27313g and YALI0C18205g and YALI0B15884g and YALI0E15224g. PMID 15792955. Reaction included due to orthology and bidirectional BLAST with S. cerevisiae gene, added by getModelFromHomology, manual curated grRules
- H+ + NADH + oxygen + squalene -> (S)-2,3-epoxysqualene + H2O + NAD in the endoplasmic reticulum. squalene epoxidase (NAD) (EC 1.14.14.17), encoded by YALI0E15730g. PMID 10622712. Reaction included due to orthology and bidirectional BLAST with S. cerevisiae gene, added by getModelFromHomology
- H+ + NADPH + oxygen + squalene -> (S)-2,3-epoxysqualene + H2O + NADP(+) in the endoplasmic reticulum. squalene epoxidase (NADP) (EC 1.14.14.17), encoded by YALI0E15730g. PMID 10622712. Reaction included due to orthology and bidirectional BLAST with S. cerevisiae gene, added by getModelFromHomology
- 5,10-methenyl-THF + H2O -> 5-formyltetrahydrofolic acid + H+ in the mitochondrion. tetrahydrofolate aminomethyltransferase (EC 1.4.4.2, 1.8.1.4, 2.1.2.10), encoded by YALI0E00242g and YALI0F02849g and YALI0D20768g and YALI0A09856g. Reaction included due to orthology and bidirectional BLAST with S. cerevisiae gene, added by getModelFromHomology, manual curated grRules
- isopentenyl diphosphate + pentaprenyl diphosphate -> diphosphate + hexaprenyl diphosphate in the mitochondrion. trans-pentaprenyltranstransferase (EC 2.5.1.-), encoded by YALI0C18755g. PMID 2198286. Reaction included due to orthology and bidirectional BLAST with S. cerevisiae gene, added by getModelFromHomology
- 4-hydroxybenzoate + hexaprenyl diphosphate -> 3-hexaprenyl-4-hydroxybenzoic acid + diphosphate in the mitochondrion. hydroxybenzoate octaprenyltransferase (EC 2.5.1.39), encoded by YALI0F05610g. Reaction included due to orthology and bidirectional BLAST with S. cerevisiae gene, added by getModelFromHomology
- UDP-D-glucose <-> UDP-D-galactose in the cytoplasm. UDPglucose 4-epimerase (EC 5.1.3.2, 5.1.3.3), encoded by YALI0E26829g. Reaction included due to orthology and bidirectional BLAST with S. cerevisiae gene, added by getModelFromHomology
- lauroyl-CoA + malonyl-CoA + H+ -> CO2 + CoA + 3-oxotetradecanoyl-CoA in the endoplasmic reticulum membrane. elongase I (3-oxotetradecanoyl-CoA) (EC 2.3.1.199), encoded by YALI0B20196g. PMID 22345606. Reaction included due to bidirectional BLAST with S. cerevisiae gene, added by getModelFromHomology
- H+ + 3-oxotetradecanoyl-CoA + NADPH -> NADP(+) + (S)-3-hydroxytetradecanoyl-CoA in the endoplasmic reticulum membrane. B-ketoacyl-CoA reductase ((S)-3-hydroxytetradecanoyl-CoA) (EC 1.1.1.330), encoded by YALI0A06787g. PMID 22345606. Reaction included due to orthology and bidirectional BLAST with S. cerevisiae gene, added by getModelFromHomology
- (S)-3-hydroxytetradecanoyl-CoA <-> H2O + trans-tetradec-2-enoyl-CoA in the endoplasmic reticulum membrane. B-hydroxyacyl-CoA dehydratase (trans-tetradec-2-enoyl-CoA) (EC 4.2.1.134), encoded by YALI0F11935g. PMID 22345606. Reaction included due to orthology with S. cerevisiae gene, added by getModelFromHomology
- H+ + NADPH + trans-tetradec-2-enoyl-CoA -> myristoyl-CoA + NADP(+) in the endoplasmic reticulum membrane. trans-2-enoyl-CoA reductase (n-C14:0CoA) (EC 1.3.1.93), encoded by YALI0A04983g. PMID 22345606. Reaction included due to orthology with S. cerevisiae gene, added by getModelFromHomology
- malonyl-CoA + H+ + myristoyl-CoA -> CO2 + CoA + 3-oxopalmitoyl-CoA in the endoplasmic reticulum membrane. elongase I (3-oxopalmitoyl-CoA) (EC 2.3.1.199), encoded by YALI0B20196g. PMID 22345606. Reaction included due to bidirectional BLAST with S. cerevisiae gene, added by getModelFromHomology
- H+ + 3-oxopalmitoyl-CoA + NADPH -> NADP(+) + (S)-3-hydroxypalmitoyl-CoA in the endoplasmic reticulum membrane. B-ketoacyl-CoA reductase ((S)-3-hydroxypalmitoyl-CoA) (EC 1.1.1.330), encoded by YALI0A06787g. PMID 22345606. Reaction included due to orthology and bidirectional BLAST with S. cerevisiae gene, added by getModelFromHomology
- (S)-3-hydroxypalmitoyl-CoA <-> H2O + trans-hexadec-2-enoyl-CoA in the endoplasmic reticulum membrane. B-hydroxyacyl-CoA dehydratase (trans-hexadec-2-enoyl-CoA) (EC 4.2.1.134), encoded by YALI0F11935g. PMID 22345606. Reaction included due to orthology with S. cerevisiae gene, added by getModelFromHomology
- H+ + NADPH + trans-hexadec-2-enoyl-CoA -> palmitoyl-CoA + NADP(+) in the endoplasmic reticulum membrane. trans-2-enoyl-CoA reductase (n-C16:0CoA) (EC 1.3.1.93), encoded by YALI0A04983g. PMID 22345606. Reaction included due to orthology with S. cerevisiae gene, added by getModelFromHomology
- malonyl-CoA + H+ + palmitoyl-CoA -> CO2 + CoA + 3-oxooctadecanoyl-CoA in the endoplasmic reticulum membrane. elongase II (3-oxooctadecanoyl-CoA) (EC 2.3.1.199), encoded by YALI0B20196g. PMID 22345606. Reaction included due to bidirectional BLAST with S. cerevisiae gene, added by getModelFromHomology
- H+ + 3-oxooctadecanoyl-CoA + NADPH -> NADP(+) + 3-hydroxyoctadecanoyl-CoA in the endoplasmic reticulum membrane. B-ketoacyl-CoA reductase (3-hydroxyoctadecanoyl-CoA) (EC 1.1.1.330), encoded by YALI0A06787g. PMID 22345606. Reaction included due to orthology and bidirectional BLAST with S. cerevisiae gene, added by getModelFromHomology
- 3-hydroxyoctadecanoyl-CoA <-> H2O + trans-octadec-2-enoyl-CoA in the endoplasmic reticulum membrane. B-hydroxyacyl-CoA dehydratase (trans-octadec-2-enoyl-CoA) (EC 4.2.1.134), encoded by YALI0F11935g. PMID 22345606. Reaction included due to orthology with S. cerevisiae gene, added by getModelFromHomology
- H+ + NADPH + trans-octadec-2-enoyl-CoA -> stearoyl-CoA + NADP(+) in the endoplasmic reticulum membrane. trans-2-enoyl-CoA reductase (n-C18:0CoA) (EC 1.3.1.93), encoded by YALI0A04983g. PMID 22345606. Reaction included due to orthology with S. cerevisiae gene, added by getModelFromHomology
- malonyl-CoA + H+ + stearoyl-CoA -> CO2 + CoA + 3-oxoicosanoyl-CoA in the endoplasmic reticulum membrane. elongase II or III (3-oxoicosanoyl-CoA) (EC 2.3.1.199), encoded by YALI0B20196g. PMID 22345606. Reaction included due to orthology and bidirectional BLAST with S. cerevisiae gene, added by getModelFromHomology
- H+ + 3-oxoicosanoyl-CoA + NADPH -> NADP(+) + 3-hydroxyicosanoyl-CoA in the endoplasmic reticulum membrane. B-ketoacyl-CoA reductase (3-hydroxyicosanoyl-CoA) (EC 1.1.1.330), encoded by YALI0A06787g. PMID 22345606. Reaction included due to orthology and bidirectional BLAST with S. cerevisiae gene, added by getModelFromHomology
- 3-hydroxyicosanoyl-CoA <-> H2O + trans-icos-2-enoyl-CoA in the endoplasmic reticulum membrane. B-hydroxyacyl-CoA dehydratase (trans-icos-2-enoyl-CoA) (EC 4.2.1.134), encoded by YALI0F11935g. PMID 22345606. Reaction included due to orthology with S. cerevisiae gene, added by getModelFromHomology
- H+ + NADPH + trans-icos-2-enoyl-CoA -> icosanoyl-CoA + NADP(+) in the endoplasmic reticulum membrane. trans-2-enoyl-CoA reductase (n-C20:0CoA) (EC 1.3.1.93), encoded by YALI0A04983g. PMID 22345606. Reaction included due to orthology with S. cerevisiae gene, added by getModelFromHomology
- malonyl-CoA + H+ + icosanoyl-CoA -> CO2 + CoA + 3-oxodocosanoyl-CoA in the endoplasmic reticulum membrane. elongase II or III (3-oxodocosanoyl-CoA) (EC 2.3.1.199), encoded by YALI0B20196g. PMID 22345606. Reaction included due to orthology and bidirectional BLAST with S. cerevisiae gene, added by getModelFromHomology
- H+ + 3-oxodocosanoyl-CoA + NADPH -> NADP(+) + 3-hydroxydocosanoyl-CoA in the endoplasmic reticulum membrane. B-ketoacyl-CoA reductase (3-hydroxydocosanoyl-CoA) (EC 1.1.1.330), encoded by YALI0A06787g. PMID 22345606. Reaction included due to orthology and bidirectional BLAST with S. cerevisiae gene, added by getModelFromHomology
- 3-hydroxydocosanoyl-CoA <-> H2O + trans-docos-2-enoyl-CoA in the endoplasmic reticulum membrane. B-hydroxyacyl-CoA dehydratase (trans-docos-2-enoyl-CoA) (EC 4.2.1.134), encoded by YALI0F11935g. PMID 22345606. Reaction included due to orthology with S. cerevisiae gene, added by getModelFromHomology
- H+ + NADPH + trans-docos-2-enoyl-CoA -> docosanoyl-CoA + NADP(+) in the endoplasmic reticulum membrane. trans-2-enoyl-CoA reductase (n-C22:0CoA) (EC 1.3.1.93), encoded by YALI0A04983g. PMID 22345606. Reaction included due to orthology with S. cerevisiae gene, added by getModelFromHomology
- malonyl-CoA + H+ + docosanoyl-CoA -> CO2 + CoA + 3-oxotetracosanoyl-CoA in the endoplasmic reticulum membrane. elongase II or III (3-oxotetracosanoyl-CoA) (EC 2.3.1.199), encoded by YALI0B20196g. PMID 22345606. Reaction included due to orthology and bidirectional BLAST with S. cerevisiae gene, added by getModelFromHomology
- H+ + 3-oxotetracosanoyl-CoA + NADPH -> NADP(+) + 3-hydroxytetracosanoyl-CoA in the endoplasmic reticulum membrane. B-ketoacyl-CoA reductase (3-hydroxytetracosanoyl-CoA) (EC 1.1.1.330), encoded by YALI0A06787g. PMID 22345606. Reaction included due to orthology and bidirectional BLAST with S. cerevisiae gene, added by getModelFromHomology
- 3-hydroxytetracosanoyl-CoA <-> H2O + trans-tetracos-2-enoyl-CoA in the endoplasmic reticulum membrane. B-hydroxyacyl-CoA dehydratase (trans-tetracos-2-enoyl-CoA) (EC 4.2.1.134), encoded by YALI0F11935g. PMID 22345606. Reaction included due to orthology with S. cerevisiae gene, added by getModelFromHomology
- H+ + NADPH + trans-tetracos-2-enoyl-CoA -> tetracosanoyl-CoA + NADP(+) in the endoplasmic reticulum membrane. trans-2-enoyl-CoA reductase (n-C24:0CoA) (EC 1.3.1.93), encoded by YALI0A04983g. PMID 22345606. Reaction included due to orthology with S. cerevisiae gene, added by getModelFromHomology
- malonyl-CoA + H+ + tetracosanoyl-CoA -> CO2 + CoA + 3-oxohexacosanoyl-CoA in the endoplasmic reticulum membrane. elongase III (3-oxohexacosanoyl-CoA) (EC 2.3.1.199), encoded by YALI0B20196g. PMID 22345606. Reaction included due to orthology and bidirectional BLAST with S. cerevisiae gene, added by getModelFromHomology
- H+ + 3-oxohexacosanoyl-CoA + NADPH -> NADP(+) + (S)-3-hydroxyhexacosanoyl-CoA in the endoplasmic reticulum membrane. B-ketoacyl-CoA reductase ((S)-3-hydroxyhexacosanoyl-CoA) (EC 1.1.1.330), encoded by YALI0A06787g. PMID 22345606. Reaction included due to orthology and bidirectional BLAST with S. cerevisiae gene, added by getModelFromHomology
- (S)-3-hydroxyhexacosanoyl-CoA <-> H2O + trans-hexacos-2-enoyl-CoA in the endoplasmic reticulum membrane. B-hydroxyacyl-CoA dehydratase (trans-hexacos-2-enoyl-CoA) (EC 4.2.1.134), encoded by YALI0F11935g. PMID 22345606. Reaction included due to orthology with S. cerevisiae gene, added by getModelFromHomology
- H+ + NADPH + trans-hexacos-2-enoyl-CoA -> NADP(+) + hexacosanoyl-CoA in the endoplasmic reticulum membrane. trans-2-enoyl-CoA reductase (n-C26:0CoA) (EC 1.3.1.93), encoded by YALI0A04983g. PMID 22345606. Reaction included due to orthology with S. cerevisiae gene, added by getModelFromHomology
- H2O + palmitoleoyl-CoA -> CoA + H+ + palmitoleate in the peroxisome. peroxisomal acyl-CoA thioesterase (16:1) (EC 3.1.2.2), encoded by YALI0F14729g. PMID 16490786. Reaction included due to orthology with S. cerevisiae gene, added by getModelFromHomology
- H2O + oleoyl-CoA -> CoA + H+ + oleate in the peroxisome. peroxisomal acyl-CoA thioesterase (18:1) (EC 3.1.2.2), encoded by YALI0F14729g. PMID 16490786. Reaction included due to orthology with S. cerevisiae gene, added by getModelFromHomology
- oxygen + palmitoleoyl-CoA -> hydrogen peroxide + trans-2,cis-9-hexadecadienoyl-CoA in the peroxisome. acyl-CoA oxidase (palmitoleoyl-CoA) (EC 1.3.3.6), encoded by YALI0E32835g or YALI0E06567g or YALI0D24750g or YALI0C23859g or YALI0E27654g or YALI0F10857g. PMID 12697341. POX2, POX4, POX5
- oleoyl-CoA + oxygen -> hydrogen peroxide + trans-2,cis-9-octadecadienoyl-CoA in the peroxisome. acyl-CoA oxidase (oleoyl-CoA) (EC 1.3.3.6), encoded by YALI0E32835g or YALI0E06567g or YALI0D24750g or YALI0C23859g or YALI0E27654g or YALI0F10857g. PMID 12697341. POX2, POX4, POX5
- CoA + acetoacetyl-CoA -> 2 acetyl-CoA in the peroxisome. acetyl-CoA C-acyltransferase (acetyl-CoA) (EC 2.3.1.16), encoded by YALI0E18568g. PMID 12697341. Reaction included due to orthology and bidirectional BLAST with S. cerevisiae gene, added by getModelFromHomology
- CoA + 3-oxohexanoyl-CoA -> acetyl-CoA + butanoyl-CoA in the peroxisome. acetyl-CoA C-acyltransferase (butanoyl-CoA) (EC 2.3.1.16), encoded by YALI0E18568g. PMID 12697341. Reaction included due to orthology and bidirectional BLAST with S. cerevisiae gene, added by getModelFromHomology
- H2O + butanoyl-CoA -> CoA + H+ + butyrate in the peroxisome. peroxisomal acyl-CoA thioesterase (4:0) (EC 3.1.2.2), encoded by YALI0F14729g. PMID 16490786. Reaction included due to orthology with S. cerevisiae gene, added by getModelFromHomology
- oxygen + butanoyl-CoA -> hydrogen peroxide + trans-but-2-enoyl-CoA in the peroxisome. acyl-CoA oxidase (butanoyl-CoA) (EC 1.3.3.6), encoded by YALI0D24750g or YALI0D27654g or YALI0C23859g. PMID 12697341. POX3, POX4, POX5
- CoA + 3-oxooctanoyl-CoA -> acetyl-CoA + hexanoyl-CoA in the peroxisome. acetyl-CoA C-acyltransferase (hexanoyl-CoA) (EC 2.3.1.16), encoded by YALI0E18568g. PMID 12697341. Reaction included due to orthology and bidirectional BLAST with S. cerevisiae gene, added by getModelFromHomology
- H2O + hexanoyl-CoA -> CoA + H+ + hexanoate in the peroxisome. peroxisomal acyl-CoA thioesterase (6:0) (EC 3.1.2.2), encoded by YALI0F14729g. PMID 16490786. Reaction included due to orthology with S. cerevisiae gene, added by getModelFromHomology
- oxygen + hexanoyl-CoA -> hydrogen peroxide + trans-hex-2-enoyl-CoA in the peroxisome. acyl-CoA oxidase (hexanoyl-CoA) (EC 1.3.3.6), encoded by YALI0D24750g or YALI0D27654g or YALI0C23859g. PMID 12697341. POX3, POX4, POX5
- CoA + 3-oxoicosanoyl-CoA -> acetyl-CoA + stearoyl-CoA in the peroxisome. acetyl-CoA C-acyltransferase (stearoyl-CoA) (EC 2.3.1.16), encoded by YALI0E18568g. PMID 12697341. Reaction included due to orthology and bidirectional BLAST with S. cerevisiae gene, added by getModelFromHomology
- oxygen + stearoyl-CoA -> hydrogen peroxide + trans-octadec-2-enoyl-CoA in the peroxisome. acyl-CoA oxidase (octadecanoyl-CoA) (EC 1.3.3.6), encoded by YALI0D24750g.
- H2O + stearoyl-CoA -> CoA + H+ + stearate in the peroxisome. peroxisomal acyl-CoA thioesterase (EC 3.1.2.2), encoded by YALI0F14729g. PMID 10092594. Reaction included due to orthology with S. cerevisiae gene, added by getModelFromHomology
- CoA + 3-oxodocosanoyl-CoA -> acetyl-CoA + icosanoyl-CoA in the peroxisome. acetyl-CoA C-acyltransferase (icosanoyl-CoA) (EC 2.3.1.16), encoded by YALI0E18568g. PMID 12697341. Reaction included due to orthology and bidirectional BLAST with S. cerevisiae gene, added by getModelFromHomology
- oxygen + icosanoyl-CoA -> hydrogen peroxide + trans-icos-2-enoyl-CoA in the peroxisome. acyl-CoA oxidase (icosanoyl-CoA) (EC 1.3.3.6), encoded by YALI0E32835g or YALI0E06567g or YALI0D24750g or YALI0C23859g or YALI0E27654g or YALI0F10857g. PMID 12697341. POX2, POX4, POX5
- CoA + 3-oxotetracosanoyl-CoA -> acetyl-CoA + docosanoyl-CoA in the peroxisome. acetyl-CoA C-acyltransferase (docosanoyl-CoA) (EC 2.3.1.16), encoded by YALI0E18568g. PMID 12697341. Reaction included due to orthology and bidirectional BLAST with S. cerevisiae gene, added by getModelFromHomology
- oxygen + docosanoyl-CoA -> hydrogen peroxide + trans-docos-2-enoyl-CoA in the peroxisome. acyl-CoA oxidase (docosanoyl-CoA) (EC 1.3.3.6), encoded by YALI0E32835g or YALI0E06567g or YALI0D24750g or YALI0C23859g or YALI0E27654g or YALI0F10857g. PMID 12697341. POX2, POX4, POX5
- CoA + 3-oxo-cis-hexadec-9-enoyl-CoA -> acetyl-CoA + cis-tetradec-7-enoyl-CoA in the peroxisome. acetyl-CoA C-acyltransferase (cis-tetradec-7-enoyl-CoA) (EC 2.3.1.16), encoded by YALI0E18568g. PMID 12697341. Reaction included due to orthology and bidirectional BLAST with S. cerevisiae gene, added by getModelFromHomology
- oxygen + cis-tetradec-7-enoyl-CoA -> hydrogen peroxide + trans-2,cis-7-tetradecadienoyl-CoA in the peroxisome. acyl-CoA oxidase (cis-tetradec-7-enoyl-CoA) (EC 1.3.3.6), encoded by YALI0E32835g or YALI0E06567g or YALI0D24750g or YALI0C23859g or YALI0E27654g or YALI0F10857g. PMID 12697341. POX2, POX4, POX5
- CoA + 3-oxo-cis-tetradec-7-enoyl-CoA -> acetyl-CoA + cis-dodec-5-enoyl-CoA in the peroxisome. acetyl-CoA C-acyltransferase (cis-dodec-5-enoyl-CoA) (EC 2.3.1.16), encoded by YALI0E18568g. PMID 12697341. Reaction included due to orthology and bidirectional BLAST with S. cerevisiae gene, added by getModelFromHomology
- oxygen + cis-dodec-5-enoyl-CoA -> hydrogen peroxide + trans-2,cis-5-dodecadienoyl-CoA in the peroxisome. acyl-CoA oxidase (cis-dodec-5-enoyl-CoA) (EC 1.3.3.6), encoded by YALI0E32835g or YALI0E06567g or YALI0D24750g or YALI0C23859g or YALI0E27654g or YALI0F10857g. PMID 12697341. POX2, POX4, POX5
- CoA + 3-oxo-cis-dodec-5-enoyl-CoA -> acetyl-CoA + cis-dec-3-enoyl-CoA in the peroxisome. acetyl-CoA C-acyltransferase (cis-dec-3-enoyl-CoA) (EC 2.3.1.16), encoded by YALI0E18568g. PMID 12697341. Reaction included due to orthology and bidirectional BLAST with S. cerevisiae gene, added by getModelFromHomology
- CoA + 3-oxo-cis-octadec-9-enoyl-CoA -> acetyl-CoA + cis-hexadec-7-enoyl-CoA in the peroxisome. acetyl-CoA C-acyltransferase (cis-hexadec-7-enoyl-CoA) (EC 2.3.1.16), encoded by YALI0E18568g. PMID 12697341. Reaction included due to orthology and bidirectional BLAST with S. cerevisiae gene, added by getModelFromHomology
- oxygen + cis-hexadec-7-enoyl-CoA -> hydrogen peroxide + trans-2,cis-7-hexadecadienoyl-CoA in the peroxisome. acyl-CoA oxidase (cis-hexadec-7-enoyl-CoA) (EC 1.3.3.6), encoded by YALI0E32835g or YALI0E06567g or YALI0D24750g or YALI0C23859g or YALI0E27654g or YALI0F10857g. PMID 12697341. POX2, POX4, POX5
- CoA + 3-oxo-cis-hexadec-7-enoyl-CoA -> acetyl-CoA + cis-tetradec-5-enoyl-CoA in the peroxisome. acetyl-CoA C-acyltransferase (cis-tetradec-5-enoyl-CoA) (EC 2.3.1.16), encoded by YALI0E18568g. PMID 12697341. Reaction included due to orthology and bidirectional BLAST with S. cerevisiae gene, added by getModelFromHomology
- oxygen + cis-tetradec-5-enoyl-CoA -> hydrogen peroxide + trans-2,cis-5-tetradecadienoyl-CoA in the peroxisome. acyl-CoA oxidase (cis-tetradec-5-enoyl-CoA) (EC 1.3.3.6), encoded by YALI0E32835g or YALI0E06567g or YALI0D24750g or YALI0C23859g or YALI0E27654g or YALI0F10857g. PMID 12697341. POX2, POX4, POX5
- CoA + 3-oxo-cis-tetradec-5-enoyl-CoA -> acetyl-CoA + cis-dodec-3-enoyl-CoA in the peroxisome. acetyl-CoA C-acyltransferase (cis-dodec-3-enoyl-CoA) (EC 2.3.1.16), encoded by YALI0E18568g. PMID 12697341. Reaction included due to orthology and bidirectional BLAST with S. cerevisiae gene, added by getModelFromHomology
- raffinose -> D-fructose + melibiose in the extracellular. raffinose invertase (EC 5.3.1.16), encoded by YALI0F05192g. PMID 4967422. Reaction included due to orthology and bidirectional BLAST with S. cerevisiae gene, added by getModelFromHomology
- CTP + diglyceride -> H+ + CDP + phosphatidate in the endoplasmic reticulum membrane. DAG kinase (EC 2.7.1.174), encoded by YALI0F19052g. PMID 22345606. Reaction included due to bidirectional BLAST with S. cerevisiae gene, collapsed lipid metabolism
- H2O + 1,2-diacylglycerol 3-diphosphate -> phosphate + H+ + phosphatidate in the vacuolar membrane. DGPP phosphatase (EC 3.1.3.4, 3.1.3.81), encoded by YALI0B14531g. PMID 22345606. Reaction included due to bidirectional BLAST with S. cerevisiae gene, collapsed lipid metabolism
- H2O + 1-acyl-sn-glycerol 3-phosphate -> phosphate + 1-monoglyceride in the vacuolar membrane. lysoPA phosphatase, vacuolar membrane (EC 3.1.3.4, 3.1.3.81), encoded by YALI0B14531g. PMID 22345606. Reaction included due to bidirectional BLAST with S. cerevisiae gene, collapsed lipid metabolism
- H2O + phosphatidylcholine -> H+ + fatty acid + 1-acylglycerophosphocholine in the lipid particle. PC phospholipase A2, lipid particle (EC 3.1.1.3), encoded by YALI0F10010g. PMID 22345606. Reaction included due to bidirectional BLAST with S. cerevisiae gene, collapsed lipid metabolism
- H2O + phosphatidylethanolamine -> H+ + fatty acid + 1-acylglycerophosphoethanolamine in the lipid particle. PE phospholipase A2, lipid particle (EC 3.1.1.3), encoded by YALI0F10010g. PMID 22345606. Reaction included due to bidirectional BLAST with S. cerevisiae gene, collapsed lipid metabolism
- ATP + H2O + L-aspartate + L-glutamine -> AMP + diphosphate + H+ + L-asparagine + L-glutamate in the cytoplasm. asparagine synthase (glutamine-hydrolysing) (EC 6.3.5.4), encoded by YALI0A13387g. PMID 9881155. Reaction included due to orthology and bidirectional BLAST with S. cerevisiae gene, added by getModelFromHomology
- H2O + L-asparagine <-> ammonium + L-aspartate in the cytoplasm. L-asparaginase (EC 3.5.1.1), no gene assigned. PMID 8026756. Added via addRxnsGenesMets()
- ATP + L-aspartate -> 4-phospho-L-aspartate + ADP in the cytoplasm. aspartate kinase (EC 2.7.2.4), encoded by YALI0D11704g. PMID 9315655. Reaction included due to orthology and bidirectional BLAST with S. cerevisiae gene, added by getModelFromHomology
- 4-phospho-L-aspartate + H+ + NADPH -> L-aspartate 4-semialdehyde + NADP(+) + phosphate in the cytoplasm. aspartate-semialdehyde dehydrogenase (EC 1.2.1.11), encoded by YALI0D13596g. PMID 2570346. Reaction included due to orthology and bidirectional BLAST with S. cerevisiae gene, added by getModelFromHomology
- H+ + L-aspartate 4-semialdehyde + NADH -> L-homoserine + NAD in the cytoplasm. homoserine dehydrogenase (NADH) (EC 1.1.1.3), encoded by YALI0D01089g. PMID 8500624, 11341914. Reaction included due to orthology and bidirectional BLAST with S. cerevisiae gene, added by getModelFromHomology
- ATP + L-homoserine -> ADP + H+ + O-phospho-L-homoserine in the cytoplasm. homoserine kinase (EC 2.7.1.39), encoded by YALI0F13453g. PMID 8973190. Reaction included due to orthology and bidirectional BLAST with S. cerevisiae gene, added by getModelFromHomology
- H2O + O-phospho-L-homoserine -> L-threonine + phosphate in the cytoplasm. threonine synthase (EC 4.2.3.1), encoded by YALI0F23221g. PMID 8082795. Reaction included due to bidirectional BLAST with S. cerevisiae gene, added by getModelFromHomology
- L-threonine -> 2-oxobutanoate + ammonium in the cytoplasm. L-threonine deaminase (EC 4.3.1.17, 4.3.1.19), encoded by YALI0E10307g. PMID 1628804. Reaction included due to bidirectional BLAST with S. cerevisiae gene, added by getModelFromHomology
- L-threonine -> acetaldehyde + L-glycine in the cytoplasm. threonine aldolase (EC 4.1.2.48), encoded by YALI0A21417g. PMID 9151955. Reaction included due to orthology and bidirectional BLAST with S. cerevisiae gene, added by getModelFromHomology
- H+ + L-aspartate 4-semialdehyde + NADPH -> L-homoserine + NADP(+) in the cytoplasm. homoserine dehydrogenase (NADP) (EC 1.1.1.3), encoded by YALI0D01089g. PMID 8500624. Reaction included due to orthology and bidirectional BLAST with S. cerevisiae gene, added by getModelFromHomology
- FAD + glycerol 3-phosphate -> dihydroxyacetone phosphate + FADH2 in the mitochondrion. glycerol-3-phosphate dehydrogenase (fad) (EC 1.1.5.3), encoded by YALI0B13970g. Reaction included due to orthology and bidirectional BLAST with S. cerevisiae gene, added by getModelFromHomology